One subsystem of AGORA2 Escherichia coli 2872800, a genome-scale metabolic model of Escherichia coli 2872800, version 2.01: 24 reactions and 22 genes.

- S-Adenosyl-L-methionine + zymosterol <-> S-Adenosyl-L-homocysteine + Fecosterol + H+ in the cytosol. S-Adenosyl-L-methionine:zymosterol C-methyltransferase, encoded by EC2872800_RS08210 or WP_000816232.1.
- S-Adenosyl-L-methionine + Cycloartenol <-> 24-Methylenecycloartanol + S-Adenosyl-L-homocysteine + H+ in the cytosol. S-Adenosyl-L-methionine: Cycloartenol Methyltransferase, encoded by EC2872800_RS08210 or WP_000816232.1.
- Protein N6,N6-dimethyl-L-lysine + S-Adenosyl-L-methionine <-> Protein N6,N6,N6-trimethyl-L-lysine + S-Adenosyl-L-homocysteine in the cytosol. S-Adenosyl-L-methionine:cytochrome-c-L-lysine N6-methyltransferase, encoded by EC2872800_RS11415.
- S-Adenosyl-L-methionine + Calmodulin L-lysine <-> S-Adenosyl-L-homocysteine + Calmodulin N6-methyl-L-lysine + H+ in the cytosol. S-Adenosyl-L-methionine:calmodulin-L-lysine N6-methyltransferase, encoded by EC2872800_RS11415.
- 16-Methoxy-2,3-dihydro-3-hydroxytabersonine + S-Adenosyl-L-methionine <-> S-Adenosyl-L-homocysteine + Deacetoxyvindoline + H+ in the cytosol. S-adenosyl-L-methionine:16-methoxy-2,3-dihydro-3-hydroxytabersonine N-methyltransferase, encoded by EC2872800_RS21930 or WP_000805455.1.
- S-Adenosyl-L-methionine + Apigenin <-> Acacetin + S-Adenosyl-L-homocysteine + H+ in the cytosol. S-Adenosyl-L-methionine:5,7,4-trihydroxyflavone 4-O-methyltransferase, encoded by EC2872800_RS14725 or WP_000098911.1.
- Caffeoyl-CoA + Pelargonidin 3,5-di-beta-D-glucoside <-> CoA + H+ + Pelargonidin 3-glucoside 5-caffeoylglucoside in the cytosol. hydroxycinnamoyl-CoA:anthocyanidin 3,5-diglucoside 5-O-glucoside-6-O-hydroxycinnamoyltransferase, encoded by EC2872800_RS03365.
- Caffeoyl-CoA + Delphinidin 3,5-diglucoside <-> CoA + Delphinidin 3-glucoside 5-caffoyl-glucoside + H+ in the cytosol. hydroxycinnamoyl-CoA:anthocyanidin 3,5-diglucoside 5-O-glucoside-6-O-hydroxycinnamoyltransferase, encoded by EC2872800_RS03365.
- 4-coumaroyl-CoA(4-) + Pelargonidin 3,5-di-beta-D-glucoside <-> Pelargonidin 3-O-beta-D-glucoside 5-O-(6-coumaroyl-beta-D-glucoside) + CoA in the cytosol. hydroxycinnamoyl-CoA:anthocyanidin 3,5-diglucoside 5-O-glucoside-6-O-hydroxycinnamoyltransferase, encoded by EC2872800_RS03365.
- 4-coumaroyl-CoA(4-) + Delphinidin 3,5-diglucoside <-> Delphinidin 3-O-beta-D-glucoside 5-O-(6-coumaroyl-beta-D-glucoside) + CoA in the cytosol. hydroxycinnamoyl-CoA:anthocyanidin 3,5-diglucoside 5-O-glucoside-6-O-hydroxycinnamoyltransferase, encoded by EC2872800_RS03365.
- Caffeoyl-CoA + Cyanin <-> Cyanidin 3-glucoside 5-caffeoylglucoside + CoA + H+ in the cytosol. hydroxycinnamoyl-CoA:anthocyanidin 3,5-diglucoside 5-O-glucoside-6-O-hydroxycinnamoyltransferase, encoded by EC2872800_RS03365.
- 4-coumaroyl-CoA(4-) + Cyanin <-> Cyanidin 3-O-beta-D-glucoside 5-O-(6-coumaroyl-beta-D-glucoside) + CoA in the cytosol. hydroxycinnamoyl-CoA:anthocyanidin 3,5-diglucoside 5-O-glucoside-6-O-hydroxycinnamoyltransferase, encoded by EC2872800_RS03365.
- Kievitone hydrate <-> H2O + Kievitone in the cytosol. Kievitone-hydrate hydro-lyase, encoded by EC2872800_RS15925.
- 4-Methylumbelliferyl acetate + H2O <-> Acetate + H+ + Hymecromone in the cytosol. 4-Methylumbelliferyl-acetate acylhydrolase, encoded by WP_000801846.1 or EC2872800_RS20305.
- anthranilate + Malonyl-CoA <-> CoA + N-Malonylanthranilate in the cytosol. Malonyl-CoA:anthranilate N-malonyltransferase, encoded by WP_001186650.1 or EC2872800_RS21790.
- NAD+ + (R)-Mandelate <-> Benzoylformate + H+ + NADH in the cytosol. (R)-mandelate:NAD+ 2-oxidoreductase, encoded by EC2872800_RS04750 or WP_000799956.1 or WP_001289162.1.
- O2 + Quercetin <-> 2-Protocatechoylphloroglucinolcarboxylate + carbon monoxide in the cytosol. quercetin:oxygen 2,3-oxidoreductase (decyclizing), encoded by WP_000639811.1.
- H2O + NAD+ + (R)-(+)-Citronellal <-> Citronellate + 2 H+ + NADH in the cytosol. (R)-(+)-Citronellal:NAD+ Oxidoreductase, encoded by WP_001289162.1 or WP_000799956.1 or EC2872800_RS04750.
- H2O + NAD+ + (S)-3,7-Dimethyloct-6-enal <-> Citronellate + 2 H+ + NADH in the cytosol. (S)-(-)-Citronellal:NAD+ Oxidoreductase, encoded by EC2872800_RS04750 or WP_000799956.1 or WP_001289162.1.
- trans-Cinnamate + UDPglucose <-> trans-Cinnamoyl beta-D-glucoside + UDP in the cytosol. UDPglucose:trans-cinnamate beta-D-glucosyltransferase, encoded by WP_001704718.1.
- NADP+ + Thiomorpholine 3-carboxylate <-> 3,4-Dehydrothiomorpholine-3-carboxylate + H+ + NADPH in the cytosol. thiomorpholine-3-carboxylate:NADP+ 5,6-oxidoreductase, encoded by EC2872800_RS17655 or WP_001028095.1.
- NAD+ + Thiomorpholine 3-carboxylate <-> 3,4-Dehydrothiomorpholine-3-carboxylate + H+ + NADH in the cytosol. thiomorpholine-3-carboxylate:NAD+ 5,6-oxidoreductase, encoded by WP_001028095.1 or EC2872800_RS17655.
- Violaxanthin <-> Neoxanthin in the cytosol. violaxanthin-neoxanthin isomerase (epoxide-opening), encoded by EC2872800_RS18735 or EC2872800_RS00060.
- 9-cis-Neoxanthin <-> 9-cis-Violaxanthin in the cytosol. violaxanthin-neoxanthin isomerase (epoxide-opening), encoded by EC2872800_RS18735 or EC2872800_RS00060.

Genes: EC2872800_RS08210, WP_000816232.1, EC2872800_RS11415, EC2872800_RS03365, EC2872800_RS15925, WP_000801846.1, EC2872800_RS20305, WP_001186650.1, EC2872800_RS21790, EC2872800_RS21930, WP_000805455.1, EC2872800_RS04750, WP_000799956.1, WP_001289162.1, WP_000639811.1, EC2872800_RS14725, WP_000098911.1, WP_001704718.1, EC2872800_RS17655, WP_001028095.1, EC2872800_RS18735, EC2872800_RS00060

Subsystem: Flavonoid, isoflavonoid, and polyphenol metabolism